KBase model GCF_000027165.1: Pentose and glucuronate interconversions
Organism: Streptococcus mitis B6
4 reactions and 3 genes.
The model file names no subsystems; reactions are grouped by the subsystem or pathway that their identifiers have in BiGG, VMH, KEGG or MetaCyc, so a group may be only a fragment of its pathway.

- NAD + Xylitol ⇌ NADH + H+ + D-Lyxulose in the cytosol. Xylitol:NAD+ 2-oxidoreductase (D-xylulose-forming) (EC 1.1.1.9), encoded by smi_1227. KEGG R01896.
- L-ribulose-5-phosphate ⇌ D-Xylulose5-phosphate in the cytosol. L-ribulose-5-phosphate 4-epimerase (EC 5.1.3.4), encoded by smi_0224. KEGG R05850.
- UTP + Glucose-1-phosphate ⇌ PPi + UDP-glucose in the cytosol. UTP:alpha-D-glucose-1-phosphate uridylyltransferase (EC 2.7.7.9), encoded by smi_0147. KEGG R00289.
- H2O + NADP + 2,5-Dioxopentanoate → NADPH + 2-Oxoglutarate + 2 H+ in the cytosol. 2,5-dioxopentanoate:NADP+ 5-oxidoreductase (EC 1.2.1.26, 1.2.1.3), no gene assigned. KEGG R00264.